Model Exported from COBRA Toolbox (saranicolesousa/Project): Glycine and Serine Metabolism
Organism: Lactiplantibacillus plantarum WCFS1
6 reactions and 8 genes.
The model file names no subsystems; reactions are grouped by the subsystem or pathway that their identifiers have in BiGG, VMH, KEGG or MetaCyc, so a group may be only a fragment of its pathway.

reaction | equation | compartment | EC | gene rule | PMID
D serine deaminase | D Serine → Ammonium + Pyruvate | cytosol | 4.3.1.18 | COBRAProtein49 [lp_2776] | -
phosphoglycerate dehydrogenase | 3 Phospho D glycerate + NAD+ → 3 Phosphohydroxypyruvate + H + Nicotinamide adenine dinucleotide reduced | cytosol | 1.1.1.95 | COBRAProtein564 [lp_2790] or COBRAProtein562 [lp_0203] or COBRAProtein563 [lp_0785] | -
phosphoserine transaminase | 3 Phosphohydroxypyruvate + L Glutamate → 2 Oxoglutarate + O Phospho L serine | cytosol | 2.6.1.52 | COBRAProtein345 [lp_0204] | -
phosphoserine phosphatase L serine | H2O + O Phospho L serine → Phosphate + L Serine | cytosol | 3.1.3.3 | - | -
L serine deaminase | L Serine → Ammonium + Pyruvate | cytosol | 4.3.1.15, 4.3.1.17, 4.3.1.19 | COBRAProtein57 [lp_0505] and COBRAProtein58 [lp_0506] | -
glycine hydroxymethyltransferase | L Serine + 5 6 7 8 Tetrahydrofolate ⇌ Glycine + H2O + 5 10 Methylenetetrahydrofolate | cytosol | 2.1.2.1 | COBRAProtein706 [lp_2375] | -